One subsystem of Photobacterium_profundum_SS9_SEED_model (yw595/SEED), a genome-scale metabolic model of Photobacterium profundum SS9: 4 reactions and 6 genes.

1. Phenylpyruvate:oxygen oxidoreductase (hydroxylating,decarboxylating), EC 1.13.11.27
   O2 + Phenylpyruvate -> CO2 + 2-Hydroxyphenylacetate  (cytosol)
   Genes: peg.1266

2. L-Tryotophan indole-lyase (deaminating), EC 4.1.99.1
   H2O + L-Tryptophan -> NH3 + Pyruvate + indol  (cytosol)
   Genes: (peg.3597) or (peg.404) or (peg.4805)

3. 5-Carboxymethyl-2-hydroxymuconate, EC 5.3.3.10
   5-Carboxymethyl-2-hydroxymuconate <-> 5-Carboxy-2-oxohept-3-enedioate  (cytosol)
   Genes: peg.2460

4. L-Phenylalanine,tetrahydrobiopterin:oxygen oxidoreductase, EC 1.14.16.1
   O2 + L-Phenylalanine + Tetrahydrobiopterin -> H2O + L-Tyrosine + Dihydrobiopterin  (cytosol)
   Genes: peg.1248

Genes: peg.1266, peg.3597, peg.404, peg.4805, peg.2460, peg.1248

Subsystem: Aromatic amino acid degradation